One subsystem of faecalibacterium_taiwanense (brovolia/bacmodel), a genome-scale metabolic model of Faecalibacterium taiwanense: 24 reactions and 3 genes.

reaction | equation | compartment | EC | gene rule | PMID
Ethanol:NAD+ oxidoreductase | NAD + Ethanol <-> H+ + NADH + Acetaldehyde | cytosol | 1.1.1.1 | scaffold1_size448814_174 or scaffold4_size319973_185 | -
Glycerol:NAD+ oxidoreductase | NAD + Glycerol <-> H+ + NADH + D-Glyceraldehyde | cytosol | 1.1.1.1 | scaffold1_size448814_174 or scaffold4_size319973_185 | -
L-Leucine:2-oxoglutarate aminotransferase | 2-Oxoglutarate + L-Leucine <-> L-Glutamate + 4MOP | cytosol | 2.6.1.42 | scaffold4_size319973_276 | -
L-Valine:2-oxoglutarate aminotransferase | 2-Oxoglutarate + L-Valine <-> L-Glutamate + 3-Methyl-2-oxobutanoate | cytosol | 2.6.1.42 | scaffold4_size319973_276 | -
L-Isoleucine:2-oxoglutarate aminotransferase | 2-Oxoglutarate + L-Isoleucine <-> L-Glutamate + 3MOP | cytosol | 2.6.1.42 | scaffold4_size319973_276 | -
(3S)-3-Methyl-2-oxopentanoate carboxy-lyase | H+ + 3MOP -> CO2 + 2-Methylbutanal | cytosol | 4.1.1.72 | - | -
Retinol:NAD+ oxidoreductase | NAD + Retinol <-> H+ + NADH + Retinal | cytosol | 1.1.1.1 | scaffold1_size448814_174 or scaffold4_size319973_185 | -
(R)-Mevalonate:NAD+ oxidoreductase | NADH + Mevaldate -> NAD + Mevalonic acid | cytosol | 1.1.1.1 | scaffold1_size448814_174 or scaffold4_size319973_185 | -
Propane-1,3-diol:NAD+ 1-oxidoreductase | H+ + NADH + Propanal <-> NAD + Optal | cytosol | 1.1.1.1 | scaffold1_size448814_174 or scaffold4_size319973_185 | -
Phenylethylalcohol:NAD+ oxidoreductase | NAD + 2-phenylethanol <-> H+ + NADH + alpha-Tolualdehyde | cytosol | 1.1.1.1 | scaffold1_size448814_174 or scaffold4_size319973_185 | -
4-Hydroxyphenylethanol:NAD+ oxidoreductase | NAD + Tyrosol <-> H+ + NADH + 4-Hydroxyphenylacetaldehyde | cytosol | 1.1.1.1 | scaffold1_size448814_174 or scaffold4_size319973_185 | -
rxn03282 | NAD + 5beta-Cholestane-3alpha,7alpha,26-triol <-> H+ + NADH + 3alpha,7alpha-Dihydroxy-5beta-cholestan-26-al | cytosol | 1.1.1.1 | scaffold1_size448814_174 or scaffold4_size319973_185 | -
3,4-Dihydroxyphenylethyleneglycol:NAD+ oxidoreductase | NAD + 3,4-Dihydroxyphenylethyleneglycol <-> H+ + NADH + 3,4-Dihydroxymandelaldehyde | cytosol | 1.1.1.1 | scaffold1_size448814_174 or scaffold4_size319973_185 | -
3-Methylbutanol:NAD(P) oxidoreductase | NAD + Isoamyl alcohol <-> H+ + NADH + 3-Methylbutanal | cytosol | 1.1.1.1 | scaffold1_size448814_174 or scaffold4_size319973_185 | -
1-hydroxymethylnaphthalene:NAD+ oxidoreductase | NAD + 1-Naphthalenemethanol <-> H+ + NADH + 1-Naphthaldehyde | cytosol | 1.1.1.1 | scaffold1_size448814_174 or scaffold4_size319973_185 | -
(2-naphthyl)methanol:NAD+ oxidoreductase | NAD + (2-Naphthyl)methanol <-> H+ + NADH + 2-Naphthaldehyde | cytosol | 1.1.1.1 | scaffold1_size448814_174 or scaffold4_size319973_185 | -
Trichloroethanol:NAD+ oxidoreductase | H+ + NADH + Chloral hydrate -> H2O + NAD + Trichloroethanol | cytosol | 1.1.1.1 | scaffold1_size448814_174 or scaffold4_size319973_185 | -
alcophosphamide:NAD+ oxidoreductase | H+ + NADH + Aldophosphamide <-> NAD + Alcophosphamide | cytosol | 1.1.1.1 | scaffold1_size448814_174 or scaffold4_size319973_185 | -
2-phenyl-1,3-propanediol monocarbamate:NAD+ oxidoreductase | NAD + 2-Phenyl-1,3-propanediol monocarbamate <-> H+ + NADH + 3-Carbamoyl-2-phenylpropionaldehyde | cytosol | 1.1.1.1 | scaffold1_size448814_174 or scaffold4_size319973_185 | -
4-hydroxy-5-phenyltetrahydro-1,3-oxazin-2-one:NAD+ oxidoreductase | NAD + 4-Hydroxy-5-phenyltetrahydro-1,3-oxazin-2-one <-> H+ + NADH + 5-Phenyl-1,3-oxazinane-2,4-dione | cytosol | 1.1.1.1 | scaffold1_size448814_174 or scaffold4_size319973_185 | -
3-Methyl-2-oxobutanoate decarboxylase | CO2 + 2-methylpropanal -> H+ + 3-Methyl-2-oxobutanoate | cytosol | 4.1.1.72 | - | -
aldehyde dehydrogenase (isobutyl alcohol, NAD) | H+ + NADH + 2-methylpropanal -> NAD + Isobutyl alcohol | cytosol | 1.1.1.1 | scaffold1_size448814_174 or scaffold4_size319973_185 | -
trans-3-Chloro-2-propene-1-ol:NAD+ oxidoreductase | NAD + trans-3-Chloro-2-propene-1-ol <-> H+ + NADH + 3-Chloroallyl aldehyde | cytosol | 1.1.1.1 | scaffold1_size448814_174 or scaffold4_size319973_185 | -
cis-3-Chloro-2-propene-1-ol:NAD+ oxidoreductase | NAD + cis-3-Chloro-2-propene-1-ol <-> H+ + NADH + cis-3-Chloroallyl aldehyde | cytosol | 1.1.1.1 | scaffold1_size448814_174 or scaffold4_size319973_185 | -

Subsystem: L-valine degradation II